Terpenoid backbone biosynthesis in an organism or community that the file does not name
Subsystem of BPE_RA4 (Devlin-Moyer/macaw), a genome-scale metabolic model of an organism or community that the file does not name. It holds 14 reactions and 10 genes.

- CTP + 2-C-Methyl-D-erythritol 4-phosphate ⇌ Diphosphate + 4-(Cytidine 5'-diphospho)-2-C-methyl-D-erythritol in the system. CTP: 2-C-Methyl-D-erythritol 4-phosphate cytidylyltransferase (EC 2.7.7.60), encoded by BP0865 or BP0866.
- ATP + 4-(Cytidine 5'-diphospho)-2-C-methyl-D-erythritol ⇌ ADP + 2-Phospho-4-(cytidine 5'-diphospho)-2-C-methyl-D-erythritol in the system. ATP:4-(Cytidine 5'-diphospho)-2-C-methyl-D-erythritol 2-phosphotransferase (EC 2.7.1.148), encoded by BP3126.
- 2-Phospho-4-(cytidine 5'-diphospho)-2-C-methyl-D-erythritol ⇌ CMP + 2-C-Methyl-D-erythritol 2,4-cyclodiphosphate in the system. 2-Phospho-4-(cytidine 5'-diphospho)-2-C-methyl-D-erythritol CMP-lyase (cyclizing) (EC 4.6.1.12), encoded by BP0865 or BP0866.
- 2 Reduced ferredoxin + 2-C-Methyl-D-erythritol 2,4-cyclodiphosphate ⇌ H2O + 2 Oxidized ferredoxin + 1-Hydroxy-2-methyl-2-butenyl 4-diphosphate in the system. (E)-4-hydroxy-3-methylbut-2-en-1-yl-diphosphate:oxidized ferredoxin oxidoreductase (hydrating) (EC 1.17.7.1), encoded by BP2199.
- 2 H+ + 2 Reduced ferredoxin + 1-Hydroxy-2-methyl-2-butenyl 4-diphosphate ⇌ H2O + Isopentenyl diphosphate + 2 Oxidized ferredoxin in the system. isopentenyl-diphosphate:ferredoxin oxidoreductase (EC 1.17.7.4), encoded by BP1237.
- Isopentenyl diphosphate + Dimethylallyl diphosphate ⇌ Diphosphate + Geranyl diphosphate in the system. Dimethylallyl-diphosphate:isopentenyl-diphosphate dimethylallyltranstransferase (EC 2.5.1.1), encoded by BP2799.
- Isopentenyl diphosphate + Geranyl diphosphate ⇌ Diphosphate + trans,trans-Farnesyl diphosphate in the system. Geranyl-diphosphate:isopentenyl-diphosphate geranyltrans-transferase (EC 2.5.1.10), encoded by BP2799.
- Isopentenyl diphosphate + trans,trans-Farnesyl diphosphate ⇌ Diphosphate + Geranylgeranyl diphosphate in the system. trans,trans-Farnesyl-diphosphate:isopentenyl-diphosphate farnesyltranstransferase (EC 2.5.1.29), encoded by BP2799.
- 8 Isopentenyl diphosphate + trans,trans-Farnesyl diphosphate ⇌ 8 Diphosphate + di-trans,poly-cis-Undecaprenyl diphosphate in the system. (2E,6E)-farnesyl-diphosphate:isopentenyl-diphosphate cistransferase (adding 8 isopentenyl units) (EC 2.5.1.31), encoded by BP1423.
- 5 Isopentenyl diphosphate + trans,trans-Farnesyl diphosphate ⇌ 5 Diphosphate + all-trans-Octaprenyl diphosphate in the system. (2E,6E)-farnesyl-diphosphate:isopentenyl-diphosphate farnesyltranstransferase (adding 5 isopentenyl units) (EC 2.5.1.90), encoded by BP0751.
- H2O + 2 Oxidized ferredoxin + Dimethylallyl diphosphate ⇌ 2 H+ + 2 Reduced ferredoxin + 1-Hydroxy-2-methyl-2-butenyl 4-diphosphate in the system. dimethylallyl diphosphate:ferredoxin oxidoreductase (EC 1.17.7.4), encoded by BP1237.
- H2O + Oxidized flavodoxin + 1-Hydroxy-2-methyl-2-butenyl 4-diphosphate ⇌ Reduced flavodoxin + 2-C-Methyl-D-erythritol 2,4-cyclodiphosphate in the system. (E)-4-hydroxy-3-methylbut-2-en-1-yl-diphosphate:oxidized flavodoxin oxidoreductase (EC 1.17.7.3), encoded by BP2199.
- NADP+ + 2-C-Methyl-D-erythritol 4-phosphate ⇌ NADPH + H+ + 1-Deoxy-D-xylulose 5-phosphate in the system. 1-Deoxy-D-xylulose-5-phosphate isomeroreductase (EC 1.1.1.267), encoded by BP1425.
- H2O + S-Farnesyl protein ⇌ Peptide + Protein C-terminal S-farnesyl-L-cysteine in the system. CAAX protease (EC 3.4.22.-, 3.4.24.84), encoded by BP2688.

Genes: BP2799, BP0865, BP0866, BP3126, BP1425, BP1237, BP1423, BP2199, BP0751, BP2688